One subsystem of EMBL GEMs bacterium endosymbiont of Pedicinus badii PRUG, a genome-scale metabolic model of bacterium endosymbiont of Pedicinus badii PRUG: 4 reactions.
The model file names no subsystems; reactions are grouped by the subsystem or pathway that their identifiers have in BiGG, VMH, KEGG or MetaCyc, so a group may be only a fragment of its pathway.

- ATP + 9 Coenzyme A + 7 Flavin adenine dinucleotide oxidized + 8 H2O + 8 Nicotinamide adenine dinucleotide + Octadecenoate (n-C18:1) => 9 Acetyl-CoA + AMP + 7 Flavin adenine dinucleotide reduced + 8 H+ + 8 Nicotinamide adenine dinucleotide - reduced + Diphosphate in the cytosol. FAO10, no gene assigned.
- ATP + 8 Coenzyme A + 6 Flavin adenine dinucleotide oxidized + 7 H2O + Hexadecenoate (n-C16:1) + 7 Nicotinamide adenine dinucleotide => 8 Acetyl-CoA + AMP + 6 Flavin adenine dinucleotide reduced + 7 H+ + 7 Nicotinamide adenine dinucleotide - reduced + Diphosphate in the cytosol. FAO11, no gene assigned.
- ATP + 8 Coenzyme A + 7 Flavin adenine dinucleotide oxidized + 7 H2O + Hexadecanoate (n-C16:0) + 7 Nicotinamide adenine dinucleotide => 8 Acetyl-CoA + AMP + 7 Flavin adenine dinucleotide reduced + 7 H+ + 7 Nicotinamide adenine dinucleotide - reduced + Diphosphate in the cytosol. Fatty acid oxidation (n-C16:0), no gene assigned.
- ATP + 9 Coenzyme A + 8 Flavin adenine dinucleotide oxidized + 8 H2O + 8 Nicotinamide adenine dinucleotide + Octadecanoate (n-C18:0) => 9 Acetyl-CoA + AMP + 8 Flavin adenine dinucleotide reduced + 8 H+ + 8 Nicotinamide adenine dinucleotide - reduced + Diphosphate in the cytosol. Fatty acid oxidation (octadecanoate), no gene assigned.

Subsystem: Fatty Acid Metabolism